Alanine, aspartate and glutamate metabolism in Hungatella hathewayi
Subsystem of 154046.226 (emmamglass/ProbioticsAndWomensHealth), a genome-scale metabolic model of Hungatella hathewayi. It holds 14 reactions and 35 genes.
The model file names no subsystems; reactions are grouped by the subsystem or pathway that their identifiers have in BiGG, VMH, KEGG or MetaCyc, so a group may be only a fragment of its pathway.
Identifiers like abao:BEQ56_12900 are KEGG genes, often of other species, which seem to stand in for this genome's matching genes.

1. Glucosamine--Fructose-6-Phosphate Aminotransferase (Isomerizing), EC 2.6.1.16
   L-Glutamine + D-fructose-6-phosphate <-> L-Glutamate + D-Glucosamine phosphate  (cytosol)
   Genes: abao:BEQ56_12900 or rto:RTO_15290 or sge:DWG14_02898 or csh:Closa_2018 or bhu:bhn_I1497 or ccv:CCV52592_0218 or mas:Mahau_0167 or rgn:RGna_17655

2. GOGAT, EC 1.4.1.13
   NADP + 2 L-Glutamate <-> NADPH + 2-Oxoglutarate + L-Glutamine + H+  (cytosol)
   Genes: phx:KGNDJEFE_01414 or cbol:CGC65_10225 or csh:Closa_2484 or csh:Closa_2485 or csh:Closa_2933

3. Glutamate Dehydrogenase 2, EC 1.4.1.3, 1.4.1.4
   H2O + NADP + L-Glutamate <-> NADPH + NH3 + 2-Oxoglutarate + H+  (cytosol)
   Genes: phx:KGNDJEFE_01414 or mbj:KQ51_01037 or cbol:CGC65_10225 or csh:Closa_2484 or csh:Closa_2485 or csh:Closa_4283 or cso:CLS_12990 or csh:Closa_2933

4. 2-oxoglutarate-glutamate aminotransferase, EC 2.6.1.1
   2-Oxoglutarate + L-Aspartate <-> L-Glutamate + Oxaloacetate  (cytosol)
   Genes: csh:Closa_1261

5. Glutamate-Ammonia Ligase, EC 6.3.1.2
   ATP + NH3 + L-Glutamate -> ADP + Phosphate + L-Glutamine + H+  (cytosol)
   Genes: csh:Closa_0466 or csh:Closa_1272 or byl:A4V09_21605

6. GLUN, EC 3.5.1.2, 3.5.1.38, 6.3.5.4
   H2O + L-Glutamine -> NH3 + L-Glutamate  (cytosol)
   Genes: csci:HDCHBGLK_01948 or hht:F506_08165 or ckl:CKL_2374 or ctc:CTC_01706 or cbol:CGC65_06940 or csh:Closa_1281 or haxi:HAALTHF_04080n

7. AS, EC 6.3.5.4
   H2O + ATP + L-Aspartate + L-Glutamine -> L-Asparagine + PPi + AMP + L-Glutamate + 2 H+  (cytosol)
   Genes: cbol:CGC65_12285

8. ASNN, EC 3.5.1.1, 3.5.1.38
   H2O + L-Asparagine -> NH3 + L-Aspartate  (cytosol)
   Genes: hht:F506_08165 or csh:Closa_0444

9. ARGSS, EC 6.3.4.5
   ATP + L-Aspartate + Citrulline -> L-Argininosuccinate + PPi + AMP + 2 H+  (cytosol)
   Genes: csh:Closa_3289

10. 2-(Nomega-L-arginino)succinate arginine-lyase (fumarate-forming), EC 4.3.2.1
   L-Argininosuccinate <-> L-Arginine + Fumarate  (cytosol)
   Genes: csh:Closa_0820

11. L-Aspartate ammonia-lyase, EC 3.5.1.38, 4.3.1.1
   L-Aspartate <-> NH3 + Fumarate  (cytosol)
   Genes: slr:L21SP2_1966

12. L-ASPARTATE-OXIDASE-RXN, EC 1.4.3.16, 1.4.3.2
   H2O + O2 + L-Aspartate -> NH3 + H2O2 + Oxaloacetate  (cytosol)
   Genes: tbc:A0O31_00039

13. L-Aspartate:ammonia ligase (AMP-forming), EC 6.3.1.1, 6.3.5.4
   ATP + NH3 + L-Aspartate -> PPi + AMP + 2 H+ + L-Asparagine  (cytosol)
   Genes: csh:Closa_0344

14. Aspartate Racemase, EC 5.1.1.13
   L-Aspartate <-> D-Aspartate  (cytosol)
   Genes: lba:Lebu_1754

Genes: abao:BEQ56_12900, rto:RTO_15290, sge:DWG14_02898, csh:Closa_2018, bhu:bhn_I1497, ccv:CCV52592_0218, mas:Mahau_0167, rgn:RGna_17655, csci:HDCHBGLK_01948, hht:F506_08165, ckl:CKL_2374, ctc:CTC_01706, cbol:CGC65_06940, csh:Closa_1281, haxi:HAALTHF_04080n, phx:KGNDJEFE_01414, cbol:CGC65_10225, csh:Closa_2484, csh:Closa_2485, csh:Closa_2933, mbj:KQ51_01037, csh:Closa_4283, cso:CLS_12990, cbol:CGC65_12285, csh:Closa_0466, csh:Closa_1272, byl:A4V09_21605, csh:Closa_3289, csh:Closa_0444, tbc:A0O31_00039, csh:Closa_1261, slr:L21SP2_1966, csh:Closa_0344, lba:Lebu_1754, csh:Closa_0820